One subsystem of AGORA2 Bacteroides pyogenes JCM 6292, a genome-scale metabolic model of Bacteroides pyogenes JCM 6292, version 2.01: 8 reactions and 8 genes.

1. L-fucose isomerase, EC 5.3.1.25
   L-fucose ⇌ L-fuculose  (cytosol)
   Genes: JCM6292_RS12840
   MetaNetX MNXR2192

2. L-fuculokinase, EC 2.7.1.51
   ATP + L-fuculose → ADP + L-Fuculose 1-phosphate + H+  (cytosol)
   Genes: JCM6292_RS12830
   MetaNetX MNXR2193

3. L-fuculose 1-phosphate aldolase, EC 4.1.2.17
   L-Fuculose 1-phosphate ⇌ Dihydroxyacetone phosphate + (S)-lactaldehyde  (cytosol)
   Genes: JCM6292_RS12835
   MetaNetX MNXR82812

4. Hexokinase (D-Mannose:ATP), EC 2.7.1.1, 2.7.1.7
   ATP + D-Mannose → ADP + H+ + D-Mannose 6-phosphate  (cytosol)
   Rhea 11031; KEGG R01326; MetaNetX MNXR95795

5. Mannose-6-Phosphate Isomerase, EC 5.3.1.8
   D-Mannose 6-phosphate ⇌ D-Fructose 6-phosphate  (cytosol)
   Genes: JCM6292_RS12865
   KEGG R01819; MetaNetX MNXR101382

6. Hexokinase (D-Fructose:ATP), EC 2.7.1.1, 2.7.1.4
   ATP + D-Fructose → ADP + D-Fructose 6-phosphate + H+  (cytosol)
   Genes: JCM6292_RS01515 or JCM6292_RS04565
   KEGG R00867; MetaNetX MNXR100614

7. Mannose-1-Phosphate Guanylyltransferase (GDP), EC 2.7.7.22
   GDP + H+ + D-Mannose 1-phosphate → GDP-alpha-D-mannose(2-) + phosphate  (cytosol)
   Genes: JCM6292_RS02505
   Rhea 12908; KEGG R00883; MetaNetX MNXR101376

8. GDP-D-Mannose Dehydratase, EC 4.2.1.47
   GDP-alpha-D-mannose(2-) → GDP-4-dehydro-6-deoxy-alpha-D-mannose(2-) + H2O  (cytosol)
   Genes: JCM6292_RS10005
   Rhea 23823; KEGG R00888; MetaNetX MNXR100377

Genes: JCM6292_RS12840, JCM6292_RS12830, JCM6292_RS12835, JCM6292_RS10005, JCM6292_RS01515, JCM6292_RS04565, JCM6292_RS02505, JCM6292_RS12865

Subsystem: Fructose and mannose metabolism